BiGGr 562_29101: Purine metabolism
Organism: Escherichia coli (genome 562.29101)
3 reactions and 2 genes.
The model file names no subsystems; reactions are grouped by the subsystem or pathway that their identifiers have in BiGG, VMH, KEGG or MetaCyc, so a group may be only a fragment of its pathway.

1. guanylate cyclase, EC 4.6.1.1, 4.6.1.2
   GTP(4-) -> 3',5'-cyclic GMP(1-) + diphosphate(3-)  (cytosol)

2. guanosine-5'-triphosphate,3'-diphosphate diphosphatase, EC 3.6.1.11, 3.6.1.40
   guanosine 3'-diphosphate 5'-triphosphate(7-) + H2O -> hydron + phosphate + guanosine 3',5'-bis(diphosphate)(6-)  (cytosol)
   Genes: HEONIOLP_03080

3. guanine deaminase, EC 3.5.4.3
   guanine + H2O + hydron -> ammonium + 7H-xanthine  (cytosol)
   Genes: HEONIOLP_02059

Genes: HEONIOLP_02059, HEONIOLP_03080